AGORA 1.03 Pseudomonas alcaliphila 34: Pentose and glucuronate interconversions
Organism: Pseudomonas alcaliphila 34
9 reactions and 10 genes.

1. 2,5-dioxopentanoate:NADP+ 5-oxidoreductase (25DOPOX)
   2,5-Dioxopentanoate + H2O + NADP+ <=> 2-Oxoglutarate + 2 H+ + NADPH  (cytosol)
   Genes: g.25866.CDS.1783

2. arabinose-5-phosphate isomerase (A5PISO), EC 5.3.1.13
   D-ribulose 5-phosphate(2-) <=> D-Arabinose 5-phosphate  (cytosol)
   Genes: g.25866.CDS.4489

3. L-arabinose isomerase (ARAI), EC 5.3.1.4, 5.3.1.5
   L-arabinose <=> L-Ribulose  (cytosol)
   Genes: g.25866.CDS.3916

4. D ribose aldose ketose isomerase (DRIBI)
   D-ribose <=> D-ribulose  (cytosol)
   Genes: g.25866.CDS.2454

5. ATP:D-ribulose-5-phosphate 1-phosphotransferase (PRKIN)
   ATP + D-ribulose 5-phosphate(2-) <=> ADP + H+ + D-Ribulose 1,5-bisphosphate  (cytosol)
   Genes: g.25866.CDS.2712 or g.25866.CDS.3691

6. L-ribulose-5-phosphate 3-epimerase (RB5PE)
   L-Ribulose 5-phosphate <=> L-Xylulose 5-phosphate  (cytosol)
   Genes: 1248438.3.peg.968

7. Rhamnulose-1-phosphate aldolase (xylulose-1-phosphate) (RMPA2)
   L-Xylulose 1-phosphate => Dihydroxyacetone phosphate + glycolaldehyde  (cytosol)
   Genes: g.25866.CDS.3960

8. UDPglucoseNAD+ oxidoreductase (UDPGDr)
   H2O + 2 NAD+ + UDPglucose <=> 3 H+ + 2 NADH + UDP-D-glucuronate  (cytosol)
   Genes: g.25866.CDS.2799

9. xylose isomerase (XYLI1), EC 5.3.1.5
   aldehydo-D-xylose <=> D-xylulose  (cytosol)
   Genes: g.25866.CDS.462